TYR-DEG-4HPAC in an organism or community that the file does not name
Subsystem of filtered-Reactions.tbl (DriesClose/Validation-PaRMMoSaHN), a genome-scale metabolic model of an organism or community that the file does not name. It holds 18 reactions and 2 genes.

1. Tryptamine:oxygen oxidoreductase(deaminating)(flavin-containing), EC 1.4.3.4, 1.4.3.9
   H2O + O2 + Tryptamine => H2O2 + NH3 + Indoleacetaldehyde  (cytosol)
   Genes: NOEMGP_16525 or NOEMGP_16685
   KEGG R02173; MetaNetX MNXR104952

2. Tyramine:oxygen oxidoreductase(deaminating)(flavin-containing), EC 1.4.3.4, 1.4.3.9
   H2O + O2 + Tyramine => H2O2 + NH3 + 4-Hydroxyphenylacetaldehyde  (cytosol)
   Genes: NOEMGP_16525 or NOEMGP_16685
   KEGG R02382; MetaNetX MNXR104996

3. Aminoacetone:oxygen oxidoreductase(deaminating)(flavin-containing), EC 1.4.3.4, 1.4.3.9
   H2O + O2 + Aminoacetone => H2O2 + NH3 + 2-Oxopropanal  (cytosol)
   Genes: NOEMGP_16525 or NOEMGP_16685
   KEGG R02529; MetaNetX MNXR95149

4. 4-[(1R)-2-Amino-1-hydroxyethyl]-1,2-benzenediol:oxygen oxidoreductase(deaminating)(flavin-containing), EC 1.4.3.4, 1.4.3.9
   H2O + O2 + Arterenol => H2O2 + NH3 + 3,4-Dihydroxymandelaldehyde  (cytosol)
   Genes: NOEMGP_16525 or NOEMGP_16685
   KEGG R02532; MetaNetX MNXR94988

5. Phenethylamine:oxygen oxidoreductase (deaminating), EC 1.4.3.4, 1.4.3.9
   H2O + O2 + Phenethylamine => H2O2 + NH3 + alpha-Tolualdehyde  (cytosol)
   Genes: NOEMGP_16525 or NOEMGP_16685
   KEGG R02613; MetaNetX MNXR102461

6. 5-Hydroxytryptamine:oxygen oxidoreductase(deaminating)(flavin-containing), EC 1.4.3.4, 1.4.3.9
   H2O + O2 + Serotonin => H2O2 + NH3 + 5-Hydroxyindoleacetaldehyde  (cytosol)
   Genes: NOEMGP_16525 or NOEMGP_16685
   KEGG R02908; MetaNetX MNXR95082

7. 4-[(1R)-1-Hydroxy-2-(methylamino)ethyl]-1,2-benzenediol:oxygen oxidoreductase(deaminating)(flavin-containing), EC 1.4.3.4, 1.4.3.9
   H2O + O2 + L-Adrenaline => H2O2 + 3,4-Dihydroxymandelaldehyde + Methanamine  (cytosol)
   Genes: NOEMGP_16525 or NOEMGP_16685
   KEGG R02919; MetaNetX MNXR107825

8. N-Acetylputrescine:oxygen oxidoreductase(deaminating)(flavin-containing), EC 1.4.3.4, 1.4.3.9
   H2O + O2 + N-Acetylputrescine => H2O2 + NH3 + N4-Acetylaminobutanal  (cytosol)
   Genes: NOEMGP_16525 or NOEMGP_16685
   KEGG R04025; MetaNetX MNXR95900

9. 4-(2-Aminoethyl)-1,2-benzenediol:oxygen oxidoreductase(deaminating)(flavin-containing), EC 1.4.3.4, 1.4.3.9
   H2O + O2 + Dopamine => H2O2 + NH3 + Protocatechuatealdehyde  (cytosol)
   Genes: NOEMGP_16525 or NOEMGP_16685
   KEGG R04300; MetaNetX MNXR94989

10. N-Methylhistamine:oxygen oxidoreductase (deaminating) (copper-containing), EC 1.4.3.4, 1.4.3.9
   H2O + O2 + 3-Methylhistamine => H2O2 + NH3 + Methylimidazoleacetaldehyde  (cytosol)
   Genes: NOEMGP_16525 or NOEMGP_16685
   KEGG R04674; MetaNetX MNXR109037

11. 3-Methoxytyramine:oxygen oxidoreductase (deaminating) (copper-containing), EC 1.4.3.4, 1.4.3.9
   H2O + O2 + 3-Methoxytyramine => H2O2 + NH3 + 3-Methoxy-4-hydroxyphenylacetaldehyde  (cytosol)
   Genes: NOEMGP_16525 or NOEMGP_16685
   KEGG R04890; MetaNetX MNXR94931

12. L-Normetanephrine:oxygen oxidoreductase (deaminating) (copper-containing), EC 1.4.3.4, 1.4.3.9
   H2O + O2 + L-Normetanephrine => H2O2 + NH3 + 3-Methoxy-4-hydroxyphenylglycolaldehyde  (cytosol)
   Genes: NOEMGP_16525 or NOEMGP_16685
   KEGG R04893; MetaNetX MNXR109198

13. L-Metanephrine:oxygen oxidoreductase (deaminating) (flavin-containing), EC 1.4.3.4, 1.4.3.9
   H2O + O2 + L-Metanephrine => H2O2 + Methanamine + 3-Methoxy-4-hydroxyphenylglycolaldehyde  (cytosol)
   Genes: NOEMGP_16525 or NOEMGP_16685
   KEGG R04894; MetaNetX MNXR109199

14. 3-Hydroxykynurenamine:oxygen oxidoreductase(deaminating)(flavin-containing), EC 1.4.3.4, 1.4.3.9
   O2 + 3-Hydroxykynurenamine => H2O2 + NH3 + Quinoline-4,8-diol  (cytosol)
   Genes: NOEMGP_16525 or NOEMGP_16685
   KEGG R04907; MetaNetX MNXR94907

15. 5-Hydroxykynurenamine:oxygen oxidoreductase(deaminating)(flavin-containing), EC 1.4.3.4, 1.4.3.9
   O2 + 5-Hydroxykynurenamine => H2O2 + NH3 + Quinoline-4,6-diol  (cytosol)
   Genes: NOEMGP_16525 or NOEMGP_16685

16. didemethylcitalopram:oxygen oxidoreductase(deaminating)(flavin-containing), EC 1.4.3.4, 1.4.3.9
   H2O + O2 + Didemethylcitalopram => H2O2 + NH3 + Citalopram aldehyde  (cytosol)
   Genes: NOEMGP_16525 or NOEMGP_16685
   KEGG R08348; MetaNetX MNXR97217

17. Citalopram:oxygen oxidoreductase(deaminating)(flavin-containing), EC 1.4.3.4, 1.4.3.9
   H2O + O2 + Citalopram => H2O2 + Citalopram aldehyde + (CH3)2NH  (cytosol)
   Genes: NOEMGP_16525 or NOEMGP_16685
   KEGG R08346; MetaNetX MNXR111897

18. Demethylcitalopram:oxygen oxidoreductase(deaminating)(flavin-containing), EC 1.4.3.4, 1.4.3.9
   H2O + O2 + Demethylcitalopram => H2O2 + Methanamine + Citalopram aldehyde  (cytosol)
   Genes: NOEMGP_16525 or NOEMGP_16685
   KEGG R08347; MetaNetX MNXR111898